Model Exported from COBRA Toolbox (bossben/Virginia-iGEM-2019): Transport, Inner Membrane (part 1 of 2)
Organism: Escherichia coli str. K-12 substr. MG1655
366 reactions and 299 genes.

1. NMN transport via NMN glycohydrolase (periplasm), EC 3.2.2.14
   NMN [periplasm] + H2O [cytoplasm] → H+ [cytoplasm] + Alpha-D-Ribose 5-phosphate [cytoplasm] + Nicotinamide [cytoplasm]

2. Pyruvate reversible transport via proton symport (periplasm)
   Pyruvate [periplasm] + H+ [periplasm] ⇌ H+ [cytoplasm] + Pyruvate [cytoplasm]

3. Xanthine reversible transport (periplasm)
   Xanthine [periplasm] ⇌ Xanthine [cytoplasm]

4. Sucrose transport via PEP:Pyr  (periplasm)
   Phosphoenolpyruvate [cytoplasm] + Sucrose [periplasm] → Pyruvate [cytoplasm] + Sucrose 6-phosphate [cytoplasm]
   Genes: crr and ptsH and ptsI and murP

5. Taurine transport via ABC system (periplasm), EC 3.6.3.36
   ATP [cytoplasm] + H2O [cytoplasm] + Taurine [periplasm] → H+ [cytoplasm] + ADP [cytoplasm] + Phosphate [cytoplasm] + Taurine [cytoplasm]
   Genes: tauA and tauC and tauB

6. Thymidine transport in via proton symport (periplasm)
   H+ [periplasm] + Thymidine [periplasm] → H+ [cytoplasm] + Thymidine [cytoplasm]
   Genes: nupG or nupC

7. Thymidine transport in via proton symport (periplasm)
   H+ [periplasm] + Thymidine [periplasm] ⇌ H+ [cytoplasm] + Thymidine [cytoplasm]
   Genes: xapB

8. 2-oxoglutarate reversible transport via symport (periplasm)
   H+ [periplasm] + 2-Oxoglutarate [periplasm] ⇌ H+ [cytoplasm] + 2-Oxoglutarate [cytoplasm]
   Genes: kgtP

9. D-xylose transport in via proton symport (periplasm)
   H+ [periplasm] + D-Xylose [periplasm] → H+ [cytoplasm] + D-Xylose [cytoplasm]
   Genes: xylE

10. Thiamine transport via ABC system (periplasm)
   ATP [cytoplasm] + H2O [cytoplasm] + Thiamin [periplasm] → H+ [cytoplasm] + ADP [cytoplasm] + Phosphate [cytoplasm] + Thiamin [cytoplasm]
   Genes: thiQ and thiB and thiP

11. Trehalose transport via PEP:Pyr PTS (periplasm), EC 2.7.1.69
   Phosphoenolpyruvate [cytoplasm] + Trehalose [periplasm] → Alpha,alpha'-Trehalose 6-phosphate [cytoplasm] + Pyruvate [cytoplasm]
   Genes: crr and treB and ptsI and ptsH

12. Uridine transport in via proton symport (periplasm)
   Uridine [periplasm] + H+ [periplasm] → H+ [cytoplasm] + Uridine [cytoplasm]
   Genes: nupG or nupC

13. Uridine transport in via proton symport (periplasm)
   Uridine [periplasm] + H+ [periplasm] ⇌ H+ [cytoplasm] + Uridine [cytoplasm]
   Genes: xapB

14. Xanthosine transport via proton symport (periplasm)
   H+ [periplasm] + Xanthosine [periplasm] ⇌ H+ [cytoplasm] + Xanthosine [cytoplasm]
   Genes: xapB

15. D-xylose transport via ABC system (periplasm)
   ATP [cytoplasm] + D-Xylose [periplasm] + H2O [cytoplasm] → H+ [cytoplasm] + ADP [cytoplasm] + Phosphate [cytoplasm] + D-Xylose [cytoplasm]
   Genes: xylH and xylF and xylG

16. L-xylulose transport in via proton symport (periplasm)
   H+ [periplasm] + L-Xylulose [periplasm] → H+ [cytoplasm] + L-Xylulose [cytoplasm]
   Genes: yiaM and yiaN and yiaO

17. Cob(1)alamin transport via ABC system (periplasm), EC 3.6.3.33
   ATP [cytoplasm] + H2O [cytoplasm] + Cob(I)alamin [periplasm] → H+ [cytoplasm] + Cob(I)alamin [cytoplasm] + ADP [cytoplasm] + Phosphate [cytoplasm]
   Genes: btuD and btuF and btuC

18. Acetoacetate transport via proton symport  (periplasm)
   H+ [periplasm] + Acetoacetate [periplasm] ⇌ H+ [cytoplasm] + Acetoacetate [cytoplasm]
   Genes: atoE

19. N-Acetyl-D-glucosamine transport via PEP:Pyr PTS  (periplasm)
   Phosphoenolpyruvate [cytoplasm] + N-Acetyl-D-glucosamine [periplasm] → N-Acetyl-D-glucosamine 6-phosphate [cytoplasm] + Pyruvate [cytoplasm]
   Genes: (ptsI and crr and ptsH and ptsG) or (ptsH and ptsI and nagE)

20. N-acetyl-D-mannosamine transport via PTS  (periplasm)
   Phosphoenolpyruvate [cytoplasm] + N-Acetyl-D-mannosamine [periplasm] → N-Acetyl-D-mannosamine 6-phosphate [cytoplasm] + Pyruvate [cytoplasm]
   Genes: ptsH and manY and ptsI and manX and manZ

21. N-acetylneuraminate proton symport (periplasm)
   N-Acetylneuraminate [periplasm] + H+ [periplasm] → H+ [cytoplasm] + N-Acetylneuraminate [cytoplasm]
   Genes: nanT

22. M-diaminopimelic acid ABC transport (periplasm)
   ATP [cytoplasm] + Meso-2,6-Diaminoheptanedioate [periplasm] + H2O [cytoplasm] → H+ [cytoplasm] + ADP [cytoplasm] + Phosphate [cytoplasm] + Meso-2,6-Diaminoheptanedioate [cytoplasm]

23. CO2 transporter via diffusion (periplasm)
   CO2 [periplasm] ⇌ CO2 [cytoplasm]
   Genes: none (spontaneous)

24. Dihydroxyacetone transport via facilitated diffusion (periplasm)
   Dihydroxyacetone [periplasm] ⇌ Dihydroxyacetone [cytoplasm]

25. L-ascorbate transport via PEP:Pyr PTS (periplasm)
   Phosphoenolpyruvate [cytoplasm] + L-Ascorbate [periplasm] → L-ascorbate-6-phosphate [cytoplasm] + Pyruvate [cytoplasm]
   Genes: ulaC and ulaA and ptsH and ptsI and ulaB

26. L-asparagine reversible transport via proton symport (periplasm)
   H+ [periplasm] + L-Asparagine [periplasm] ⇌ H+ [cytoplasm] + L-Asparagine [cytoplasm]
   Genes: ansP

27. L-aspartate transport via ABC system (periplasm), EC 3.6.3.21
   ATP [cytoplasm] + L-Aspartate [periplasm] + H2O [cytoplasm] → H+ [cytoplasm] + ADP [cytoplasm] + L-Aspartate [cytoplasm] + Phosphate [cytoplasm]
   Genes: gltJ and gltL and gltI and gltK

28. Succinate:aspartate antiporter (periplasm)
   L-Aspartate [periplasm] + Succinate [cytoplasm] ⇌ Succinate [periplasm] + L-Aspartate [cytoplasm]
   Genes: dcuA or dcuB or dcuC

29. L-aspartate uptake via facillitated diffusion
   L-Aspartate [periplasm] ⇌ L-Aspartate [cytoplasm]
   Genes: dauA

30. Succinate transport via proton symport (2 H) (periplasm)
   2 H+ [periplasm] + Succinate [periplasm] → 2 H+ [cytoplasm] + Succinate [cytoplasm]
   Genes: dctA or satP

31. Succinate:fumarate antiporter (periplasm)
   Fumarate [periplasm] + Succinate [cytoplasm] ⇌ Succinate [periplasm] + Fumarate [cytoplasm]
   Genes: dcuB or dcuC or dcuA

32. Fumarate transport via diffusion in (periplasm)
   Fumarate [periplasm] ⇌ Fumarate [cytoplasm]
   Genes: dauA

33. Tartrate/succinate antiporter (periplasm)
   L-tartrate [periplasm] + Succinate [cytoplasm] ⇌ L-tartrate [cytoplasm] + Succinate [periplasm]
   Genes: ttdT

34. Succintate transport via proton symport (3 H) (periplasm)
   3 H+ [periplasm] + Succinate [periplasm] → 3 H+ [cytoplasm] + Succinate [cytoplasm]
   Genes: dcuB or dcuA

35. Citrate transport via succinate antiport (periplasm)
   Citrate [periplasm] + Succinate [cytoplasm] → Succinate [periplasm] + Citrate [cytoplasm]
   Genes: citT

36. Citrate transport out via proton antiport (periplasm)
   H+ [periplasm] + Citrate [cytoplasm] → H+ [cytoplasm] + Citrate [periplasm]

37. Succinate:malate antiporter (periplasm)
   L-Malate [periplasm] + Succinate [cytoplasm] ⇌ Succinate [periplasm] + L-Malate [cytoplasm]
   Genes: dcuA or dcuB or dcuC

38. L-malate transport out via proton antiport (periplasm)
   H+ [periplasm] + L-Malate [cytoplasm] → H+ [cytoplasm] + L-Malate [periplasm]

39. Malate transport via proton symport (2 H) (periplasm)
   2 H+ [periplasm] + L-Malate [periplasm] → 2 H+ [cytoplasm] + L-Malate [cytoplasm]
   Genes: dctA

40. Malate transport via proton symport (3 H) (periplasm)
   3 H+ [periplasm] + L-Malate [periplasm] → 3 H+ [cytoplasm] + L-Malate [cytoplasm]
   Genes: dcuB or dcuA

41. Succinate:D-tartrate antiporter (periplasm)
   Succinate [cytoplasm] + D-tartrate [periplasm] ⇌ Succinate [periplasm] + D-tartrate [cytoplasm]
   Genes: dcuB

42. Succinate transport via diffusion in (periplasm)
   Succinate [periplasm] ⇌ Succinate [cytoplasm]
   Genes: dauA

43. L-aspartate transport in via proton symport (periplasm)
   H+ [periplasm] + L-Aspartate [periplasm] → H+ [cytoplasm] + L-Aspartate [cytoplasm]
   Genes: gltP

44. Aspartate transport via proton symport (2 H) (periplasm)
   2 H+ [periplasm] + L-Aspartate [periplasm] → 2 H+ [cytoplasm] + L-Aspartate [cytoplasm]
   Genes: dctA

45. L-asparate transport via proton symport (3 H) (periplasm)
   3 H+ [periplasm] + L-Aspartate [periplasm] → 3 H+ [cytoplasm] + L-Aspartate [cytoplasm]
   Genes: dcuA or dcuB

46. D-galactarte transport via proton symport, reversible (periplasm)
   H+ [periplasm] + D-Galactarate [periplasm] ⇌ H+ [cytoplasm] + D-Galactarate [cytoplasm]
   Genes: gudP or garP

47. D-galactose transport in via proton symport (periplasm)
   H+ [periplasm] + D-Galactose [periplasm] → H+ [cytoplasm] + D-Galactose [cytoplasm]
   Genes: galP

48. D-sorbitol transport via PEP:Pyr PTS (periplasm)
   Phosphoenolpyruvate [cytoplasm] + D-Sorbitol [periplasm] → D-Sorbitol 6-phosphate [cytoplasm] + Pyruvate [cytoplasm]
   Genes: ptsI and srlB and srlE and srlA and ptsH

49. Acetaldehyde reversible transport (periplasm)
   Acetaldehyde [periplasm] ⇌ Acetaldehyde [cytoplasm]
   Genes: none (spontaneous)

50. Acetate reversible transport via proton symport (periplasm)
   H+ [periplasm] + Acetate [periplasm] ⇌ H+ [cytoplasm] + Acetate [cytoplasm]
   Genes: satP

51. Na+/Acetate symport (periplasm)
   Sodium [periplasm] + Acetate [periplasm] → Acetate [cytoplasm] + Sodium [cytoplasm]
   Genes: actP

52. Adenine transport via proton symport (reversible) (periplasm)
   H+ [periplasm] + Adenine [periplasm] ⇌ H+ [cytoplasm] + Adenine [cytoplasm]
   Genes: xanP or adeP or adeQ

53. Adenosine transport in via proton symport (periplasm)
   H+ [periplasm] + Adenosine [periplasm] → H+ [cytoplasm] + Adenosine [cytoplasm]
   Genes: nupG or nupC

54. Adenosine transport in via proton symport (periplasm)
   H+ [periplasm] + Adenosine [periplasm] ⇌ H+ [cytoplasm] + Adenosine [cytoplasm]
   Genes: xapB

55. D-allose transport via ABC system (periplasm)
   D-Allose [periplasm] + ATP [cytoplasm] + H2O [cytoplasm] → H+ [cytoplasm] + D-Allose [cytoplasm] + ADP [cytoplasm] + Phosphate [cytoplasm]
   Genes: alsA and alsB and alsC

56. Allantoin transport in via proton symport (periplasm)
   H+ [periplasm] + Allantoin [periplasm] ⇌ H+ [cytoplasm] + Allantoin [cytoplasm]
   Genes: allW

57. Guanine transport via diffusion (periplasm)
   Guanine [periplasm] ⇌ Guanine [cytoplasm]
   Genes: ghxQ or ghxP

58. Hypoxanthine transport (periplasm)
   Hypoxanthine [periplasm] ⇌ Hypoxanthine [cytoplasm]
   Genes: ghxP or ghxQ

59. Nicotinic acid uptake (periplasm)
   Nicotinate [periplasm] → Nicotinate [cytoplasm]

60. Carnitine/butyrobetaine antiporter (periplasm)
   Gamma-butyrobetaine [cytoplasm] + L-Carnitine [periplasm] → Gamma-butyrobetaine [periplasm] + L-Carnitine [cytoplasm]
   Genes: caiT

61. L-carnitine outward transport (H+ antiport)
   H+ [periplasm] + L-Carnitine [periplasm] ⇌ H+ [cytoplasm] + L-Carnitine [cytoplasm]
   Genes: proP

62. Deoxyguanosine transport in via proton symport (periplasm)
   H+ [periplasm] + Deoxyguanosine [periplasm] → H+ [cytoplasm] + Deoxyguanosine [cytoplasm]
   Genes: nupG

63. Deoxyinosine transport in via proton symport (periplasm)
   Deoxyinosine [periplasm] + H+ [periplasm] → H+ [cytoplasm] + Deoxyinosine [cytoplasm]
   Genes: nupG

64. Deoxyuridine transport in via proton symport (periplasm)
   H+ [periplasm] + Deoxyuridine [periplasm] → H+ [cytoplasm] + Deoxyuridine [cytoplasm]
   Genes: nupC or nupG

65. D-fructose transport via PEP:Pyr PTS (periplasm)
   Phosphoenolpyruvate [cytoplasm] + D-Fructose [periplasm] → D-Fructose 1-phosphate [cytoplasm] + Pyruvate [cytoplasm]
   Genes: ptsH and fruA and fruB and ptsI

66. L-fucose transport via proton symport (periplasm)
   H+ [periplasm] + L-Fucose [periplasm] ⇌ H+ [cytoplasm] + L-Fucose [cytoplasm]
   Genes: fucP

67. Fumarate transport via proton symport (2 H) (periplasm)
   Fumarate [periplasm] + 2 H+ [periplasm] → 2 H+ [cytoplasm] + Fumarate [cytoplasm]
   Genes: dctA

68. Fumarate transport via proton symport (3 H) (periplasm)
   Fumarate [periplasm] + 3 H+ [periplasm] → 3 H+ [cytoplasm] + Fumarate [cytoplasm]
   Genes: dcuA or dcuB or dcuC

69. Cytosine transport in via proton symport (periplasm)
   H+ [periplasm] + Cytosine [periplasm] → H+ [cytoplasm] + Cytosine [cytoplasm]
   Genes: codB

70. Cyanate transport via proton symport (periplasm)
   H+ [periplasm] + Cyanate [periplasm] → H+ [cytoplasm] + Cyanate [cytoplasm]
   Genes: cynX

71. Cytidine transport in via proton symport (periplasm)
   H+ [periplasm] + Cytidine [periplasm] → H+ [cytoplasm] + Cytidine [cytoplasm]
   Genes: nupC or nupG

72. Cytidine transport in via proton symport (periplasm)
   H+ [periplasm] + Cytidine [periplasm] ⇌ H+ [cytoplasm] + Cytidine [cytoplasm]
   Genes: xapB

73. Deoxyadenosine transport in via proton symport (periplasm)
   H+ [periplasm] + Deoxyadenosine [periplasm] → H+ [cytoplasm] + Deoxyadenosine [cytoplasm]
   Genes: nupC or nupG

74. Deoxycytidine transport in via proton symport (periplasm)
   Deoxycytidine [periplasm] + H+ [periplasm] → H+ [cytoplasm] + Deoxycytidine [cytoplasm]
   Genes: nupC or nupG

75. 2-dehydro-3-deoxy-D-gluconate transport via proton symport, reversible (periplasm)
   H+ [periplasm] + 2-Dehydro-3-deoxy-D-gluconate [periplasm] ⇌ H+ [cytoplasm] + 2-Dehydro-3-deoxy-D-gluconate [cytoplasm]
   Genes: kdgT

76. Cobinamide transport via ABC system (uptake, periplasm), EC 3.6.3.33
   Cobinamide [periplasm] + ATP [cytoplasm] + H2O [cytoplasm] → H+ [cytoplasm] + ADP [cytoplasm] + Phosphate [cytoplasm] + Cobinamide [cytoplasm]
   Genes: btuC and btuF and btuD

77. Butyrate transport via proton symport, reversible (periplasm)
   H+ [periplasm] + Butyrate (n-C4:0) [periplasm] ⇌ H+ [cytoplasm] + Butyrate (n-C4:0) [cytoplasm]
   Genes: atoE

78. Butanesulfonate transport via ABC system (periplasm)
   ATP [cytoplasm] + Butanesulfonate [periplasm] + H2O [cytoplasm] → H+ [cytoplasm] + ADP [cytoplasm] + Phosphate [cytoplasm] + Butanesulfonate [cytoplasm]
   Genes: (ssuC and ssuB and ssuA) or (tauB and tauA and tauC)

79. Ethanesulfonate transport via ABC system (periplasm)
   ATP [cytoplasm] + H2O [cytoplasm] + Ethanesulfonate [periplasm] → H+ [cytoplasm] + ADP [cytoplasm] + Phosphate [cytoplasm] + Ethanesulfonate [cytoplasm]
   Genes: ssuC and ssuB and ssuA

80. Enterochelin transport (secretion)
   H+ [periplasm] + Enterochelin [cytoplasm] → H+ [cytoplasm] + Enterochelin [periplasm]
   Genes: entS

81. Putrescine transport in via proton symport
   Putrescine [periplasm] + H+ [periplasm] → H+ [cytoplasm] + Putrescine [cytoplasm]
   Genes: potE or puuP or plaP

82. Putrescine/ornithine antiporter (periplasm)
   Putrescine [periplasm] + Ornithine [cytoplasm] ⇌ Ornithine [periplasm] + Putrescine [cytoplasm]
   Genes: potE

83. Ornithine transport via ABC system (periplasm), EC 3.6.3.21
   ATP [cytoplasm] + Ornithine [periplasm] + H2O [cytoplasm] → H+ [cytoplasm] + ADP [cytoplasm] + Phosphate [cytoplasm] + Ornithine [cytoplasm]
   Genes: hisM and hisQ and hisP and argT

84. Arginine/ornithine antiporter (periplasm)
   Ornithine [cytoplasm] + L-Arginine [periplasm] ⇌ L-Arginine [cytoplasm] + Ornithine [periplasm]
   Genes: ydgI

85. Arginine/agmatine antiport (periplasm)
   Agmatine [cytoplasm] + L-Arginine [periplasm] ⇌ L-Arginine [cytoplasm] + Agmatine [periplasm]
   Genes: adiC

86. L-arginine transport out via proton antiport (cytoplasm to periplasm)
   L-Arginine [cytoplasm] + H+ [periplasm] → H+ [cytoplasm] + L-Arginine [periplasm]
   Genes: argO

87. L-arginine transport via ABC system (periplasm), EC 3.6.3.21
   ATP [cytoplasm] + H2O [cytoplasm] + L-Arginine [periplasm] → H+ [cytoplasm] + L-Arginine [cytoplasm] + ADP [cytoplasm] + Phosphate [cytoplasm]
   Genes: (hisQ and hisP and argT and hisM) or (artP and artJ and artI and artQ and artM)

88. Sulfoacetate transport via ABC system (periplasm)
   ATP [cytoplasm] + H2O [cytoplasm] + Sulfoacetate [periplasm] → H+ [cytoplasm] + Sulfoacetate [cytoplasm] + ADP [cytoplasm] + Phosphate [cytoplasm]
   Genes: ssuC and ssuB and ssuA

89. Protoheme transport via ABC system (periplasm), EC 3.6.3.41
   ATP [cytoplasm] + H2O [cytoplasm] + Protoheme [cytoplasm] → H+ [cytoplasm] + Protoheme [periplasm] + ADP [cytoplasm] + Phosphate [cytoplasm]
   Genes: ccmD and ccmC and ccmE and ccmB and ccmA

90. L-methionine S-oxide transport via ABC system (periplasm)
   ATP [cytoplasm] + L-Methionine Sulfoxide [periplasm] + H2O [cytoplasm] → H+ [cytoplasm] + ADP [cytoplasm] + Phosphate [cytoplasm] + L-Methionine Sulfoxide [cytoplasm]

91. Cronobetaine outward transport (H+ antiport)
   Crotonobetaine [periplasm] + H+ [periplasm] ⇌ H+ [cytoplasm] + Crotonobetaine [cytoplasm]
   Genes: proP

92. Phenylacetaldehyde reversible transport via proton symport (periplasm)
   H+ [periplasm] + Phenylacetaldehyde [periplasm] ⇌ H+ [cytoplasm] + Phenylacetaldehyde [cytoplasm]

93. Lipoate transport via proton symport (periplasm)
   H+ [periplasm] + Lipoate [periplasm] → H+ [cytoplasm] + Lipoate [cytoplasm]

94. Na+/myo-inositol symporter (periplasm)
   Sodium [periplasm] + Myo-Inositol [periplasm] → Myo-Inositol [cytoplasm] + Sodium [cytoplasm]
   Genes: yidK

95. L-methionine R-oxide transport via ABC system (periplasm)
   ATP [cytoplasm] + L-methionine-R-sulfoxide [periplasm] + H2O [cytoplasm] → H+ [cytoplasm] + ADP [cytoplasm] + Phosphate [cytoplasm] + L-methionine-R-sulfoxide [cytoplasm]

96. Formaldehyde transport via diffusion (periplasm)
   Formaldehyde [periplasm] ⇌ Formaldehyde [cytoplasm]
   Genes: none (spontaneous)

97. Isethionate transport via ABC system (periplasm)
   Isethionic acid [periplasm] + ATP [cytoplasm] + H2O [cytoplasm] → H+ [cytoplasm] + ADP [cytoplasm] + Phosphate [cytoplasm] + Isethionic acid [cytoplasm]
   Genes: (tauA and tauB and tauC) or (ssuB and ssuC and ssuA)

98. Methanesulfonate transport via ABC system (periplasm)
   ATP [cytoplasm] + H2O [cytoplasm] + Methanesulfonate [periplasm] → H+ [cytoplasm] + ADP [cytoplasm] + Phosphate [cytoplasm] + Methanesulfonate [cytoplasm]
   Genes: ssuB and ssuA and ssuC

99. Shikimate transport in via proton symport (periplasm)
   H+ [periplasm] + Shikimate [periplasm] → H+ [cytoplasm] + Shikimate [cytoplasm]
   Genes: shiA

100. Coprogen transport via ABC system (periplasm)
   ATP [cytoplasm] + H2O [cytoplasm] + Coprogen [periplasm] → H+ [cytoplasm] + ADP [cytoplasm] + Phosphate [cytoplasm] + Coprogen [cytoplasm]
   Genes: fhuC and fhuB and fhuD

101. L-idonate transport via proton symport, reversible (periplasm), EC 3.6.3
   H+ [periplasm] + L-Idonate [periplasm] ⇌ H+ [cytoplasm] + L-Idonate [cytoplasm]
   Genes: idnT

102. L-Lyxose transport via proton symport (periplasm)
   H+ [periplasm] + L-Lyxose [periplasm] → H+ [cytoplasm] + L-Lyxose [cytoplasm]
   Genes: rhaT

103. L-lactate reversible transport via proton symport (periplasm)
   H+ [periplasm] + L-Lactate [periplasm] ⇌ H+ [cytoplasm] + L-Lactate [cytoplasm]
   Genes: lldP or glcA

104. Maltose transport via ABC system (periplasm), EC 3.6.3.19
   Maltose [periplasm] + ATP [cytoplasm] + H2O [cytoplasm] → H+ [cytoplasm] + Maltose [cytoplasm] + ADP [cytoplasm] + Phosphate [cytoplasm]
   Genes: malF and malK and malG and malE

105. Maltohexaose transport via ABC system (periplasm)
   ATP [cytoplasm] + H2O [cytoplasm] + Maltohexaose [periplasm] → H+ [cytoplasm] + ADP [cytoplasm] + Phosphate [cytoplasm] + Maltohexaose [cytoplasm]
   Genes: malE and malG and malF and malK

106. Maltopentaose transport via ABC system (periplasm)
   ATP [cytoplasm] + H2O [cytoplasm] + Maltopentaose [periplasm] → H+ [cytoplasm] + ADP [cytoplasm] + Phosphate [cytoplasm] + Maltopentaose [cytoplasm]
   Genes: malK and malG and malF and malE

107. Maltotriose transport via ABC system (periplasm), EC 3.6.3
   ATP [cytoplasm] + Maltotriose [periplasm] + H2O [cytoplasm] → H+ [cytoplasm] + ADP [cytoplasm] + Phosphate [cytoplasm] + Maltotriose [cytoplasm]
   Genes: malE and malK and malF and malG

108. Maltotetraose transport via ABC system (periplasm), EC 3.6.3
   Maltotetraose [periplasm] + ATP [cytoplasm] + H2O [cytoplasm] → H+ [cytoplasm] + ADP [cytoplasm] + Phosphate [cytoplasm] + Maltotetraose [cytoplasm]
   Genes: malF and malG and malE and malK

109. Mannose-6-phosphate transport via phosphate antiport (periplasm)
   D-Mannose 6-phosphate [periplasm] + 2 Phosphate [cytoplasm] → D-Mannose 6-phosphate [cytoplasm] + 2 Phosphate [periplasm]
   Genes: uhpT

110. 2-O-alpha-mannosyl-D-glycerate transport via PEP:Pyr PTS (periplasm)
   Phosphoenolpyruvate [cytoplasm] + 2(alpha-D-Mannosyl)-D-glycerate [periplasm] → 2(alpha-D-Mannosyl-6-phosphate)-D-glycerate [cytoplasm] + Pyruvate [cytoplasm]
   Genes: ptsH and mngA and ptsI

111. L-rhamnose transport via proton symport (periplasm)
   H+ [periplasm] + L-Rhamnose [periplasm] → H+ [cytoplasm] + L-Rhamnose [cytoplasm]
   Genes: rhaT

112. Mannitol transport via PEP:Pyr PTS (periplasm)
   Phosphoenolpyruvate [cytoplasm] + D-Mannitol [periplasm] → D-Mannitol 1-phosphate [cytoplasm] + Pyruvate [cytoplasm]
   Genes: (ptsH and mtlA and ptsI) or (ptsH and cmtB and cmtA and ptsI) or (ptsH and srlB and srlA and srlE and ptsI)

113. NMN permease (periplasm)
   NMN [periplasm] → NMN [cytoplasm]
   Genes: pnuC

114. Pantothenate sodium symporter (periplasm)
   (R)-Pantothenate [periplasm] + Sodium [periplasm] → (R)-Pantothenate [cytoplasm] + Sodium [cytoplasm]
   Genes: panF

115. D-methionine transport via ABC system (periplasm)
   ATP [cytoplasm] + H2O [cytoplasm] + D-Methionine [periplasm] → H+ [cytoplasm] + D-Methionine [cytoplasm] + ADP [cytoplasm] + Phosphate [cytoplasm]
   Genes: metI and metN and metQ

116. L-proline transport via ABC system (periplasm)
   ATP [cytoplasm] + L-Proline [periplasm] + H2O [cytoplasm] → H+ [cytoplasm] + ADP [cytoplasm] + Phosphate [cytoplasm] + L-Proline [cytoplasm]
   Genes: proV and proW and proX

117. L-proline reversible transport via proton symport (periplasm)
   H+ [periplasm] + L-Proline [periplasm] ⇌ H+ [cytoplasm] + L-Proline [cytoplasm]
   Genes: proP or proY

118. Na+/Proline-L symporter (periplasm)
   Sodium [periplasm] + L-Proline [periplasm] → L-Proline [cytoplasm] + Sodium [cytoplasm]
   Genes: putP

119. Putrescine transport via ABC system (periplasm), EC 3.6.3.31
   Putrescine [periplasm] + ATP [cytoplasm] + H2O [cytoplasm] → H+ [cytoplasm] + ADP [cytoplasm] + Phosphate [cytoplasm] + Putrescine [cytoplasm]
   Genes: (potF and potG and potI and potH) or (ydcS and ydcU and ydcT and ydcV) or (potB and potA and potC and potD)

120. Adenosylcobalamin transport via ABC system (periplasm)
   ATP [cytoplasm] + Adenosylcobalamin [periplasm] + H2O [cytoplasm] → H+ [cytoplasm] + Adenosylcobalamin [cytoplasm] + ADP [cytoplasm] + Phosphate [cytoplasm]
   Genes: btuD and btuF and btuC

121. L-carnitine transport via ABC system (periplasm)
   ATP [cytoplasm] + L-Carnitine [periplasm] + H2O [cytoplasm] → H+ [cytoplasm] + ADP [cytoplasm] + Phosphate [cytoplasm] + L-Carnitine [cytoplasm]
   Genes: proX and proV and proW

122. Crotonobetaine transport via ABC system (periplasm)
   Crotonobetaine [periplasm] + ATP [cytoplasm] + H2O [cytoplasm] → H+ [cytoplasm] + ADP [cytoplasm] + Crotonobetaine [cytoplasm] + Phosphate [cytoplasm]
   Genes: proW and proV and proX

123. D-ribose transport via ABC system (periplasm), EC 3.6.3.17
   ATP [cytoplasm] + D-Ribose [periplasm] + H2O [cytoplasm] → H+ [cytoplasm] + D-Ribose [cytoplasm] + ADP [cytoplasm] + Phosphate [cytoplasm]
   Genes: (ytfT and ytfQ and ytfR and yjfF) or (rbsC and rbsB and rbsA and rbsD) or (alsB and alsC and alsA)

124. S-methylmethionine permease (periplasm)
   H+ [periplasm] + S-Methyl-L-methionine [periplasm] → H+ [cytoplasm] + S-Methyl-L-methionine [cytoplasm]
   Genes: mmuP

125. L-glutamine transport via ABC system (periplasm), EC 3.6.3.21
   ATP [cytoplasm] + L-Glutamine [periplasm] + H2O [cytoplasm] → H+ [cytoplasm] + ADP [cytoplasm] + Phosphate [cytoplasm] + L-Glutamine [cytoplasm]
   Genes: glnH and glnQ and glnP

126. L-glutamate transport via ABC system (periplasm), EC 3.6.3.21
   ATP [cytoplasm] + H2O [cytoplasm] + L-Glutamate [periplasm] → H+ [cytoplasm] + ADP [cytoplasm] + Phosphate [cytoplasm] + L-Glutamate [cytoplasm]
   Genes: gltK and gltI and gltJ and gltL

127. 4-aminobutyrate/glutamate antiport (periplasm)
   4-Aminobutanoate [cytoplasm] + L-Glutamate [periplasm] ⇌ 4-Aminobutanoate [periplasm] + L-Glutamate [cytoplasm]
   Genes: gadC

128. 4-aminobutyrate transport in via proton symport (periplasm)
   H+ [periplasm] + 4-Aminobutanoate [periplasm] → H+ [cytoplasm] + 4-Aminobutanoate [cytoplasm]
   Genes: gabP

129. L-glutamate transport via proton symport, reversible (periplasm)
   H+ [periplasm] + L-Glutamate [periplasm] ⇌ H+ [cytoplasm] + L-Glutamate [cytoplasm]
   Genes: gltP

130. Na+/glutamate symport (periplasm)
   Sodium [periplasm] + L-Glutamate [periplasm] → L-Glutamate [cytoplasm] + Sodium [cytoplasm]
   Genes: gltS

131. Glyceraldehyde facilitated diffusion (periplasm)
   D-Glyceraldehyde [periplasm] ⇌ D-Glyceraldehyde [cytoplasm]
   Genes: glpF

132. 1,4-alpha-D-glucan transport via ABC system (periplasm)
   1,4-alpha-D-glucan [periplasm] + ATP [cytoplasm] + H2O [cytoplasm] → H+ [cytoplasm] + ADP [cytoplasm] + Phosphate [cytoplasm] + 1,4-alpha-D-glucan [cytoplasm]
   Genes: malG and malE and malK and malF

133. D-fructuronate transport via proton symport, reversible (periplasm)
   H+ [periplasm] + D-Fructuronate [periplasm] ⇌ H+ [cytoplasm] + D-Fructuronate [cytoplasm]
   Genes: gntP

134. D-glycerate transport via proton symport, reversible (periplasm)
   H+ [periplasm] + (R)-Glycerate [periplasm] ⇌ H+ [cytoplasm] + (R)-Glycerate [cytoplasm]
   Genes: garP or gudP

135. Glycerol-3-phosphate : phosphate antiporter (periplasm)
   Phosphate [cytoplasm] + Glycerol 3-phosphate [periplasm] → Glycerol 3-phosphate [cytoplasm] + Phosphate [periplasm]
   Genes: glpT

136. Glycolate transport via sodium symport (periplasm)
   Sodium [periplasm] + Glycolate [periplasm] → Glycolate [cytoplasm] + Sodium [cytoplasm]
   Genes: actP

137. Glycolate transport via proton symport, reversible (periplasm)
   H+ [periplasm] + Glycolate [periplasm] ⇌ H+ [cytoplasm] + Glycolate [cytoplasm]
   Genes: lldP or glcA

138. Glycerol transport via channel (periplasm)
   Glycerol [cytoplasm] ⇌ Glycerol [periplasm]
   Genes: glpF (can also be spontaneous)

139. H2O transport via diffusion (periplasm)
   H2O [periplasm] ⇌ H2O [cytoplasm]
   Genes: aqpZ (can also be spontaneous)

140. 3-hydroxycinnamic acid transport via proton symport, reversible (periplasm)
   H+ [periplasm] + 3-hydroxycinnamic acid [periplasm] ⇌ H+ [cytoplasm] + 3-hydroxycinnamic acid [cytoplasm]
   Genes: mhpT

141. L-histidine transport via ABC system (periplasm), EC 3.6.3.21
   L-Histidine [periplasm] + ATP [cytoplasm] + H2O [cytoplasm] → H+ [cytoplasm] + ADP [cytoplasm] + Phosphate [cytoplasm] + L-Histidine [cytoplasm]
   Genes: hisM and hisP and hisQ and hisJ

142. L-histidine reversible transport via proton symport (periplasm)
   H+ [periplasm] + L-Histidine [periplasm] ⇌ H+ [cytoplasm] + L-Histidine [cytoplasm]
   Genes: aroP

143. Galactitol transport via PEP:Pyr PTS (periplasm)
   Phosphoenolpyruvate [cytoplasm] + Galactitol [periplasm] → Galactitol 1-phosphate [cytoplasm] + Pyruvate [cytoplasm]
   Genes: gatC and ptsH and gatA and gatB and ptsI

144. D-galacturonate transport via proton symport, reversible (periplasm)
   H+ [periplasm] + D-Galacturonate [periplasm] ⇌ H+ [cytoplasm] + D-Galacturonate [cytoplasm]
   Genes: exuT

145. D-gluconate transport via proton symport, reversible (periplasm)
   H+ [periplasm] + D-Gluconate [periplasm] ⇌ H+ [cytoplasm] + D-Gluconate [cytoplasm]
   Genes: gntP or gntU or gntT or idnT

146. D-glucose transport via PEP:Pyr PTS (periplasm)
   Phosphoenolpyruvate [cytoplasm] + D-Glucose [periplasm] → D-Glucose 6-phosphate [cytoplasm] + Pyruvate [cytoplasm]
   Genes: (malX and ptsH and crr and ptsI) or (ptsG and ptsI and ptsH and crr) or (manZ and ptsH and manY and manX and ptsI)

147. D-glucarate transport via proton symport, reversible (periplasm)
   H+ [periplasm] + D-Glucarate [periplasm] ⇌ H+ [cytoplasm] + D-Glucarate [cytoplasm]
   Genes: garP or gudP

148. D-glucose transport in via proton symport (periplasm)
   H+ [periplasm] + D-Glucose [periplasm] → H+ [cytoplasm] + D-Glucose [cytoplasm]
   Genes: galP

149. D-glucuronate transport via proton symport, reversible (periplasm)
   H+ [periplasm] + D-Glucuronate [periplasm] ⇌ H+ [cytoplasm] + D-Glucuronate [cytoplasm]
   Genes: kdgT or exuT

150. N-acetylmuramate transport via PEP:Pyr PTS (periplasm)
   Phosphoenolpyruvate [cytoplasm] + N-Acetylmuramate [periplasm] → N-acetylmuramate 6-phosphate [cytoplasm] + Pyruvate [cytoplasm]
   Genes: crr and ptsI and ptsH and murP

151. Urea transport via facilitate diffusion (periplasm)
   Urea [periplasm] ⇌ Urea [cytoplasm]
   Genes: glpF

152. Xanthine transport in via proton symport (periplasm)
   H+ [periplasm] + Xanthine [periplasm] → H+ [cytoplasm] + Xanthine [cytoplasm]
   Genes: xanQ or xanP or uacT

153. Sn-Glycerol 3-phosphate transport via ABC system (periplasm), EC 3.6.3.20
   ATP [cytoplasm] + H2O [cytoplasm] + Glycerol 3-phosphate [periplasm] → H+ [cytoplasm] + Glycerol 3-phosphate [cytoplasm] + ADP [cytoplasm] + Phosphate [cytoplasm]
   Genes: ugpA and ugpE and ugpB and ugpC

154. 3-phenylpropionate transport via proton symport, reversible (periplasm)
   Phenylpropanoate [periplasm] + H+ [periplasm] ⇌ H+ [cytoplasm] + Phenylpropanoate [cytoplasm]
   Genes: hcaT

155. Aerobactin transport via ABC system (periplasm)
   ATP [cytoplasm] + Aerobactin [periplasm] + H2O [cytoplasm] → H+ [cytoplasm] + ADP [cytoplasm] + Phosphate [cytoplasm] + Aerobactin [cytoplasm]
   Genes: fhuC and fhuB and fhuD

156. Arsenite efflux via ATP hydrolysis (periplasm), EC 3.6.3.16
   Arsenite [cytoplasm] + ATP [cytoplasm] + H2O [cytoplasm] → H+ [cytoplasm] + ADP [cytoplasm] + Phosphate [cytoplasm] + Arsenite [periplasm]
   Genes: arsB

157. D-galactose transport via ABC system (periplasm), EC 3.6.3.17
   D-Galactose [periplasm] + ATP [cytoplasm] + H2O [cytoplasm] → H+ [cytoplasm] + ADP [cytoplasm] + Phosphate [cytoplasm] + D-Galactose [cytoplasm]
   Genes: (mglC and mglA and mglB) or (ytfQ and ytfT and ytfR and yjfF)

158. Guanine transport in via proton symport (periplasm)
   H+ [periplasm] + Guanine [periplasm] → H+ [cytoplasm] + Guanine [cytoplasm]
   Genes: xanP

159. 3-(3-hydroxyphenyl)propionate transport via proton symport, reversible (periplasm)
   H+ [periplasm] + 3-(3-hydroxy-phenyl)propionate [periplasm] ⇌ H+ [cytoplasm] + 3-(3-hydroxy-phenyl)propionate [cytoplasm]
   Genes: mhpT

160. H2s transport (periplasm)
   Hydrogen sulfide [cytoplasm] → Hydrogen sulfide [periplasm]
   Genes: none (spontaneous)

161. D-mannose transport via PEP:Pyr PTS (periplasm)
   Phosphoenolpyruvate [cytoplasm] + D-Mannose [periplasm] → D-Mannose 6-phosphate [cytoplasm] + Pyruvate [cytoplasm]
   Genes: manZ and manY and manX and ptsI and ptsH

162. Cellobiose transport via PEPPyr PTS
   Phosphoenolpyruvate [cytoplasm] + Cellobiose [extracellular] → 6-Phospho-beta-D-glucosyl-(1,4)-D-glucose [cytoplasm] + Pyruvate [cytoplasm]
   Genes: (ascF and ptsI and ptsH) or (ptsI and chbB and chbC and chbA and ptsH)

163. Maltose transport via PEP:Pyr PTS (periplasm)
   Phosphoenolpyruvate [cytoplasm] + Maltose [periplasm] → Maltose 6'-phosphate [cytoplasm] + Pyruvate [cytoplasm]
   Genes: malX and crr and ptsH and ptsI

164. Fructose transport via PEP:Pyr PTS (f6p generating) (periplasm)
   Phosphoenolpyruvate [cytoplasm] + D-Fructose [periplasm] → D-Fructose 6-phosphate [cytoplasm] + Pyruvate [cytoplasm]
   Genes: manY and manX and ptsI and manZ and ptsH

165. Glucose-6-phosphate transport via phosphate antiport (periplasm)
   D-Glucose 6-phosphate [periplasm] + 2 Phosphate [cytoplasm] → D-Glucose 6-phosphate [cytoplasm] + 2 Phosphate [periplasm]
   Genes: uhpT

166. D-cysteine uptake via ABC system (periplasm)
   ATP [cytoplasm] + H2O [cytoplasm] + D-Cysteine [periplasm] → H+ [cytoplasm] + ADP [cytoplasm] + Phosphate [cytoplasm] + D-Cysteine [cytoplasm]

167. D-glucose transport via ABC system (periplasm), EC 3.6.3.17
   ATP [cytoplasm] + H2O [cytoplasm] + D-Glucose [periplasm] → H+ [cytoplasm] + ADP [cytoplasm] + Phosphate [cytoplasm] + D-Glucose [cytoplasm]
   Genes: mglA and mglC and mglB

168. L-homoserineserine efflux via proton symport
   H+ [periplasm] + L-Homoserine [cytoplasm] → H+ [cytoplasm] + L-Homoserine [periplasm]
   Genes: rhtA or rhtB

169. O-Acetyl-L-serine export via facilitated transport
   O-Acetyl-L-serine [cytoplasm] → O-Acetyl-L-serine [periplasm]
   Genes: eamB or eamA

170. 2-Acyl-sn-glycero-3-phosphoethanolamine (n-C12:0) transporter via facilitated diffusion (periplasm)
   2-Acyl-sn-glycero-3-phosphoethanolamine (n-C12:0) [periplasm] → 2-Acyl-sn-glycero-3-phosphoethanolamine (n-C12:0) [cytoplasm]
   Genes: lplT

171. Sn-glycerol-3-phosphoglycerol transport via ABC system (periplasm)
   ATP [cytoplasm] + H2O [cytoplasm] + Glycerophosphoglycerol [periplasm] → H+ [cytoplasm] + Glycerophosphoglycerol [cytoplasm] + ADP [cytoplasm] + Phosphate [cytoplasm]
   Genes: ugpC and ugpE and ugpB and ugpA

172. Sn-glycerol-3-phosphoethanolamine transport via ABC system (periplasm)
   ATP [cytoplasm] + H2O [cytoplasm] + Sn-Glycero-3-phospho-1-inositol [periplasm] → H+ [cytoplasm] + ADP [cytoplasm] + Phosphate [cytoplasm] + Sn-Glycero-3-phospho-1-inositol [cytoplasm]
   Genes: ugpC and ugpE and ugpB and ugpA

173. Sn-glycerol-3-phosphoserine transport via ABC system (periplasm)
   ATP [cytoplasm] + H2O [cytoplasm] + Glycerophosphoserine [periplasm] → H+ [cytoplasm] + Glycerophosphoserine [cytoplasm] + ADP [cytoplasm] + Phosphate [cytoplasm]
   Genes: ugpC and ugpE and ugpB and ugpA

174. 2-Acyl-sn-glycero-3-phosphatidate (n-C12:0) transporter via facilitated diffusion (periplasm)
   2-dodecanoyl-sn-glycerol 3-phosphate [periplasm] → 2-dodecanoyl-sn-glycerol 3-phosphate [cytoplasm]
   Genes: lplT

175. 2-Acyl-sn-glycero-3-phosphoglycerol (n-C18:0) transporter via facilitated diffusion (periplasm)
   2-Acyl-sn-glycero-3-phosphoglycerol (n-C18:0) [periplasm] → 2-Acyl-sn-glycero-3-phosphoglycerol (n-C18:0) [cytoplasm]
   Genes: lplT

176. D-alanyl-D-alanine (DalaDala) transport via ABC system (periplasm)
   D-Alanyl-D-alanine [periplasm] + ATP [cytoplasm] + H2O [cytoplasm] → H+ [cytoplasm] + ADP [cytoplasm] + Phosphate [cytoplasm] + D-Alanyl-D-alanine [cytoplasm]
   Genes: (dppA and dppC and dppB and dppF and dppD) or (ddpA and ddpB and ddpF and ddpC and ddpD)

177. Hexanoate transport via proton symport, reversible (periplasm)
   H+ [periplasm] + Hexanoate (n-C6:0) [periplasm] ⇌ H+ [cytoplasm] + Hexanoate (n-C6:0) [cytoplasm]
   Genes: atoE

178. Sn-glycerol-3-phosphoethanolamine transport via ABC system (periplasm)
   Sn-Glycero-3-phosphoethanolamine [periplasm] + ATP [cytoplasm] + H2O [cytoplasm] → H+ [cytoplasm] + ADP [cytoplasm] + Phosphate [cytoplasm] + Sn-Glycero-3-phosphoethanolamine [cytoplasm]
   Genes: ugpC and ugpE and ugpB and ugpA

179. Sn-glycerol-3-phosphocholine transport via ABC system (periplasm)
   ATP [cytoplasm] + Sn-Glycero-3-phosphocholine [periplasm] + H2O [cytoplasm] → H+ [cytoplasm] + Sn-Glycero-3-phosphocholine [cytoplasm] + ADP [cytoplasm] + Phosphate [cytoplasm]
   Genes: ugpC and ugpE and ugpB and ugpA

180. L-Prolinylglycine (Pro-Gly) transport via ABC system (periplasm)
   ATP [cytoplasm] + L-Prolinylglycine [periplasm] + H2O [cytoplasm] → H+ [cytoplasm] + L-Prolinylglycine [cytoplasm] + ADP [cytoplasm] + Phosphate [cytoplasm]
   Genes: dppA and dppC and dppF and dppD and dppB

181. 2-Acyl-sn-glycero-3-phosphoglycerol (n-C14:0) transporter via facilitated diffusion (periplasm)
   2-Acyl-sn-glycero-3-phosphoglycerol (n-C14:0) [periplasm] → 2-Acyl-sn-glycero-3-phosphoglycerol (n-C14:0) [cytoplasm]
   Genes: lplT

182. 2-Acyl-sn-glycero-3-phosphoglycerol (n-C16:0) transporter via facilitated diffusion (periplasm)
   2-Acyl-sn-glycero-3-phosphoglycerol (n-C16:0) [periplasm] → 2-Acyl-sn-glycero-3-phosphoglycerol (n-C16:0) [cytoplasm]
   Genes: lplT

183. 2-Acyl-sn-glycero-3-phosphoglycerol (n-C14:1) transporter via facilitated diffusion (periplasm)
   2-Acyl-sn-glycero-3-phosphoglycerol (n-C14:1) [periplasm] → 2-Acyl-sn-glycero-3-phosphoglycerol (n-C14:1) [cytoplasm]
   Genes: lplT

184. 2-Acyl-sn-glycero-3-phosphoglycerol (n-C16:1) transporter via facilitated diffusion (periplasm)
   2-Acyl-sn-glycero-3-phosphoglycerol (n-C16:1) [periplasm] → 2-Acyl-sn-glycero-3-phosphoglycerol (n-C16:1) [cytoplasm]
   Genes: lplT

185. 2-Acyl-sn-glycero-3-phosphoglycerol (n-C18:1) transporter via facilitated diffusion (periplasm)
   2-Acyl-sn-glycero-3-phosphoglycerol (n-C18:1) [periplasm] → 2-Acyl-sn-glycero-3-phosphoglycerol (n-C18:1) [cytoplasm]
   Genes: lplT

186. Phosphatidylglycerol transport via ABC system (n-C16:1, periplasm)
   Phosphatidylglycerol (dihexadec-9-enoyl, n-C16:1) [cytoplasm] + ATP [cytoplasm] + H2O [cytoplasm] → H+ [cytoplasm] + ADP [cytoplasm] + Phosphate [cytoplasm] + Phosphatidylglycerol (dihexadec-9-enoyl, n-C16:1) [periplasm]
   Genes: msbA